L-citrulline biosynthesis in Phocaeicola vulgatus ATCC 8482
Subsystem of Generated by homology with MetaCyc database (JunGeng/Microbiota-D3), a genome-scale metabolic model of Phocaeicola vulgatus ATCC 8482. It holds 4 reactions and 6 genes.

reaction | equation | compartment | EC | gene rule | PMID
glutaminase;glutaminase B | L-glutamine + H2O -> ammonium + L-glutamate | system | 3.5.1.38, 3.5.1.2 | glsA [WP_005841484.1] or BVU_RS07155 [WP_005849590.1] or asnB [WP_012055983.1] | -
glutamate 5-kinase;gamma-glutamyl kinase | ATP + L-glutamate -> ADP + gamma-L-glutamyl 5-phosphate | system | 2.7.2.11 | proB [WP_005850817.1] | -
glutamate-5-semialdehyde dehydrogenase;gamma-glutamyl phosphate reductase | gamma-L-glutamyl 5-phosphate + NADPH + H+ -> L-glutamate-5-semialdehyde + NADP+ + phosphate | system | 1.2.1.41 | BVU_RS02810 [WP_011964797.1] | -
ornithine aminotransferase;ornithine delta-transaminase;ornithine delta-aminotransferase;ornithine-delta-aminotransferase | 2-oxoglutarate + L-ornithine <-> L-glutamate + L-glutamate-5-semialdehyde | system | 2.6.1.13 | rocD [WP_011965532.1] | -